Pathway: Biosynthesis of unsaturated fatty acids - Sphingobium sp. YBL2
KEGG pathway syb01040
Organism: Sphingobium sp. YBL2 (Prokaryotes > Bacteria > Alphaproteobacteria > Sphingobium)
Genes are placed on KEGG's reference pathway by orthology. The organism may not use every step.
Only part of this genome's gene assignments is listed here.
Class: Metabolism > Lipid metabolism

[Reactions]
- Palmitoyl-CoA => Hexadecanoic acid. Palmitoyl-CoA + H2O <=> CoA + Hexadecanoic acid (R01274, EC 3.1.2.2, 3.1.2.20, 3.1.2.-). Catalysed by acyl-CoA thioesterase I: TZ53_07760; acyl-CoA thioesterase II: TZ53_05715; acyl-CoA thioesterase: TZ53_04825, TZ53_19890.
